Glycine, serine and threonine metabolism in Yarrowia lipolytica
Subsystem of Genome-scale model of Yarrowia lipolytica W29 (yhong075-sketch/iyali26_gem), a genome-scale metabolic model of Yarrowia lipolytica. It holds 32 reactions and 26 genes.

1. Aminoacetone:oxygen oxidoreductase(deaminating)(flavin-containing), EC 1.4.3.4, 1.4.3.21, 1.4.3.6
   H2O + oxygen + aminoacetone -> ammonium + hydrogen peroxide + methylglyoxal + H+_p+1  (cytoplasm)
   Genes: YALI1_A16422g [YALI1A16422g]

2. aspartate-semialdehyde dehydrogenase, EC 1.2.1.11
   H+_p+1 + NADPH + 4-phospho-L-aspartate -> phosphate + NADP(+)_C21H28N7O17P3 + L-aspartate 4-semialdehyde  (cytoplasm)
   Genes: YALI1_D16809g [YALI1D16809g]

3. homoserine dehydrogenase (NADP), EC 1.1.1.3
   H+_p+1 + NADPH + L-aspartate 4-semialdehyde -> NADP(+)_C21H28N7O17P3 + L-homoserine  (cytoplasm)
   Genes: YALI1_D01188g [YALI1D01188g]

4. L-allo-threonine dehydrogenase, EC 1.1.1.381
   NADP(+)_C21H28N7O17P3 + L-allothreonine <-> H+_p+1 + NADPH + L-2-amino-3-oxobutanoate  (cytoplasm)
   Genes: YALI1_C09773g [YALI1C09773g]

5. phosphoserine phosphatase (L-serine), EC 3.1.3.3
   H2O + 3-phospho-serine + 2 H+_p+1 -> phosphate + L-serine  (cytoplasm)
   Genes: YALI1_B26749g [YALI1B26749g]

6. cystathionine beta-synthase, EC 4.2.1.22
   L-homocysteine + L-serine -> H2O + L-cystathionine  (cytoplasm)
   Genes: COBRAProtein253 [YALI1E11255g]

7. cystathionine g-lyase, EC 4.4.1.1, 4.4.1.13
   H2O + L-cystathionine -> ammonium + 2-oxobutanoate + L-cysteine  (cytoplasm)
   Genes: YALI1_D00614g [YALI1D00614g] or YALI1_F08705g [YALI1F08705g]

8. glycine hydroxymethyltransferase, EC 2.1.2.1
   L-serine + THF <-> H2O + 5,10-methylenetetrahydrofolate + L-glycine  (cytoplasm)
   Genes: YALI1_D28569g [YALI1D28569g] or YALI1_E19557g [YALI1E19557g]

9. L-Serine:glyoxylate aminotransferase, EC 2.6.1.45, 2.6.1.44
   glyoxylate + L-serine <-> L-glycine + hydroxypyruvate  (cytoplasm)
   Genes: YALI1_E19852g [YALI1E19852g]

10. L-Serine:pyruvate aminotransferase, EC 2.6.1.51, 2.6.1.44
   pyruvate + L-serine <-> L-alanine + hydroxypyruvate  (cytoplasm)
   Genes: YALI1_E19852g [YALI1E19852g]

11. glyoxylate/hydroxypyruvate reductase
   hydroxypyruvate <-> Glycerate  (cytoplasm)
   Genes: COBRAProtein996 [YALI1C15526g]

12. glycine:oxygen oxidoreductase;Aminoacetic acid:oxygen oxidoreductase
   H2O + oxygen + L-glycine -> ammonium + glyoxylate + hydrogen peroxide  (cytoplasm)
   Genes: YALI1_F39058g [YALI1F39058g]

13. L-serine deaminase, EC 4.3.1.19, 4.2.1.22, 4.3.1.15, 4.3.1.17, 4.2.3.1, 4.1.99.1, 4.2.1.13
   L-serine -> pyruvate + ammonium  (cytoplasm)
   Genes: COBRAProtein470 [YALI1E12987g]

14. L-serine dehydrogenase, EC 1.1.1.276
   NADP(+)_C21H28N7O17P3 + L-serine -> 2 H+_p+1 + NADPH + L-alpha-formylglycine  (cytoplasm)
   Genes: YALI1_C09773g [YALI1C09773g]

15. phosphoserine transaminase, EC 2.6.1.52
   L-glutamate + 3-phospho-hydroxypyruvate + H+_p+1 -> 2-oxoglutarate + 3-phospho-serine  (cytoplasm)
   Genes: YALI1_F09598g [YALI1F09598g]

16. serine racemase, EC 5.1.1.18, 5.1.1.1, 5.1.1.10
   L-serine <-> D-serine  (cytoplasm)
   Genes: YALI1_B25395g [YALI1B25395g]

17. glycine C-acetyltransferase, EC 2.3.1.29, 2.3.1.37
   CoA + L-2-amino-3-oxobutanoate -> acetyl-CoA + L-glycine  (cytoplasm)

18. homoserine kinase, EC 2.7.1.39
   ATP + L-homoserine -> ADP + O-phospho-L-homoserine  (cytoplasm)
   Genes: YALI1_F17962g [YALI1F17962g]

19. threonine synthase, EC 4.2.3.1
   H2O + O-phospho-L-homoserine -> phosphate + L-threonine  (cytoplasm)
   Genes: YALI1_F30459g [YALI1F30459g]

20. L-threonine deaminase, EC 4.3.1.19, 4.3.1.17
   L-threonine -> ammonium + 2-oxobutanoate  (cytoplasm)
   Genes: COBRAProtein470 [YALI1E12987g]

21. threonine aldolase, EC 4.1.2.5, 2.1.2.1, 4.1.2.48
   L-threonine -> acetaldehyde + L-glycine  (cytoplasm)
   Genes: COBRAProtein461 [YALI1A22440g]

22. aspartate kinase, EC 2.7.2.4
   ATP + L-aspartate -> ADP + 4-phospho-L-aspartate  (cytoplasm)
   Genes: YALI1_D14532g [YALI1D14532g]

23. glycine hydroxymethyltransferase, EC 2.1.2.1
   THF + L-serine -> H2O + 5,10-methylenetetrahydrofolate + L-glycine  (mitochondria)
   Genes: YALI1_D28569g [YALI1D28569g] or YALI1_E19557g [YALI1E19557g]

24. glycine-cleavage complex (lipoamide), EC 1.8.1.4, 2.1.2.10
   L-glycine + lipoamide -> CO2 + S(8)-aminomethyldihydrolipoamide  (mitochondria)
   Genes: COBRAProtein387 [YALI1E00574g] and YALI1_F04082g [YALI1F04082g] and YALI1_D26360g [YALI1D26360g] and COBRAProtein385 [YALI1A09694g]

25. glycine-cleavage system (lipoamide), EC 1.8.1.4, 2.1.2.10
   THF + S(8)-aminomethyldihydrolipoamide -> 5,10-methylenetetrahydrofolate + ammonium + dihydrolipoamide  (mitochondria)
   Genes: COBRAProtein387 [YALI1E00574g] and YALI1_F04082g [YALI1F04082g] and YALI1_D26360g [YALI1D26360g] and COBRAProtein385 [YALI1A09694g]

26. glycine-cleavage complex (lipoamide), EC 1.8.1.4, 2.1.2.10
   NAD + dihydrolipoamide -> NADH + lipoamide  (mitochondria)
   Genes: COBRAProtein387 [YALI1E00574g] and YALI1_F04082g [YALI1F04082g] and YALI1_D26360g [YALI1D26360g] and COBRAProtein385 [YALI1A09694g]

27. glycine-cleavage complex (lipoylprotein), EC 1.4.4.2
   L-glycine + lipoylprotein -> CO2 + S(8)-aminomethyldihydrolipoylprotein  (mitochondria)
   Genes: COBRAProtein385 [YALI1A09694g]

28. glycine-cleavage complex (lipoylprotein), EC 2.1.2.10
   THF + S(8)-aminomethyldihydrolipoylprotein -> 5,10-methylenetetrahydrofolate + ammonium + dihydrolipoylprotein  (mitochondria)
   Genes: YALI1_F04082g [YALI1F04082g]

29. glycine-cleavage complex (lipoylprotein), EC 1.8.1.4
   NAD + dihydrolipoylprotein -> NADH + lipoylprotein  (mitochondria)
   Genes: YALI1_D26360g [YALI1D26360g]

30. L-allo-threonine aldolase, EC 4.1.2.5, 2.1.2.1, 4.1.2.48, 4.1.2.49
   L-allothreonine -> acetaldehyde + L-glycine  (cytoplasm)
   Genes: COBRAProtein461 [YALI1A22440g]

31. L-threonine deaminase, EC 4.3.1.19
   L-threonine -> 2-oxobutanoate + ammonium  (mitochondria)
   Genes: YALI1_D03047g [YALI1D03047g]

32. phosphoglycerate dehydrogenase, EC 1.1.1.95, 1.1.1.399
   NAD + 3-phosphoglycerate -> NADH + 3-phospho-hydroxypyruvate  (cytoplasm)
   Genes: YALI1_F13505g [YALI1F13505g]